One subsystem of AGORA2 Escherichia coli FRIK1996, a genome-scale metabolic model of Escherichia coli FRIK1996, version 2.01: 6 reactions and 5 genes.

1. UDP-apiose:apigenin 7-O-beta-D-glucoside 2-O-beta-D-apiofuranosyltransferase
   Apigenin 7-O-beta-D-glucoside + UDP-apiose ⇌ Apigenin 7-O-[beta-D-apiosyl-(1->2)-beta-D-glucoside] + H+ + UDP  (cytosol)
   Genes: ECFRIK1996_RS22085

2. ATP:L-arabinose 1-phosphotransferase
   L-arabinose + ATP ⇌ ADP + beta-L-Arabinose 1-phosphate  (cytosol)
   Genes: WP_000144081.1 or ECFRIK1996_RS02345

3. a-galactosidase (melibiose), EC 3.2.1.22
   H2O + Melibiose → D-Galactose + D-glucose  (cytosol)
   Genes: ECFRIK1996_RS01170

4. a-galactosidase (stachyose), EC 3.2.1.22
   H2O + Stachyose ⇌ D-Galactose + Raffinose  (cytosol)
   Genes: ECFRIK1996_RS01170

5. Raffinose galactohydrolase, EC 3.2.1.22
   H2O + Raffinose → D-Galactose + Sucrose  (cytosol)
   Genes: ECFRIK1996_RS01170

6. Vicianin hydrolase
   Benzaldehyde cyanohydrin + Vicianose ⇌ H2O + (R)-Vicianin  (cytosol)
   Genes: ECFRIK1996_RS03375

Subsystem: Plant polysaccharide degradation